Path2Models BMID000000141224: Cyanoamino acid metabolism
Organism: Sinorhizobium medicae (strain WSM419)
11 reactions and 15 genes.
The model assigns no subsystems; reactions are grouped by the KEGG pathway of their KEGG reaction, so a group may be only a fragment of its pathway. Arrows are two-way because the pipeline did not curate directions.

reaction | equation | compartment | EC | gene rule | PMID
MNXR2619_i: 5,10-Methylenetetrahydrofolate:glycine hydroxymethyltransferase | (6R)-5,10-methylenetetrahydrofolate + H2O + glycine ⇌ L-serine + (6S)-5,6,7,8-tetrahydrofolate | intracellular | 2.1.2.1 | Smed_0816 or Smed_1184 or Smed_3311 or Smed_3316 or MetaCyc_GJAL_826_MONOMER or MetaCyc_GJAL_2129_MONOMER | -
MNXR41383_i: (5-Glutamyl)-peptide:amino-acid 5-glutamyltransferase | H2O + gamma-Glutamyl-beta-cyanoalanine ⇌ H(+) + 3-cyano-L-alaninate + L-glutamate | intracellular | 2.3.2.2 | Smed_4199 | -
MNXR59575_i: gamma-Glutamyl-beta-aminopropiononitrile amidohydrolase | H2O + gamma-glutamyl-beta-aminopropiononitrile ⇌ β-aminopropionitrile + L-glutamate | intracellular | 2.3.2.2 | Smed_4199 | -
MNXR22682_i: RXN-5341.c | H2O + linamarin ⇌ beta-D-glucose + 2-hydroxy-2-methylpropanenitrile | intracellular | 3.2.1.21 | Smed_2786 or MetaCyc_GJAL_2829_MONOMER | -
MNXR23958_i: RXN-9674.c | beta-D-glucose + (2R)-2-hydroxy-2-methylbutanenitrile ⇌ lotaustralin + H2O | intracellular | 3.2.1.21 | Smed_2786 or MetaCyc_GJAL_2829_MONOMER | -
MNXR12066_i: RXN-9588.c | H2O + dhurrin ⇌ beta-D-glucose + (S)-4-hydroxymandelonitrile | intracellular | 3.2.1.-, 3.2.1.21 | Smed_2786 | -
MNXR8496_i: amygdalin beta-glucosidase | H2O + (R)-amygdalin ⇌ (R)-prunasin + D-glucopyranose | intracellular | 3.2.1.117, 3.2.1.21 | Smed_2786 | -
MNXR8497_i: (R)-Prunasin beta-D-glucohydrolase | H2O + (R)-prunasin ⇌ mandelonitrile + D-glucopyranose | intracellular | 3.2.1.118, 3.2.1.21 | Smed_2786 | -
MNXR2273_i: Formamide amidohydrolase | formamide + H2O ⇌ NH4(+) + formate | intracellular | 3.5.1.49 | MetaCyc_GJAL_1781_MONOMER | -
MNXR844_i: L-aspartate:ammonia ligase (AMP-forming) | H(+) + diphosphate(3-) + AMP + L-asparagine zwitterion ⇌ NH4(+) + ATP + L-aspartate(1-) | intracellular | 6.3.1.1, 6.3.5.4 | Smed_3642 or Smed_4334 or MetaCyc_GJAL_3703_MONOMER or MetaCyc_GJAL_4395_MONOMER | -
MNXR842_i: L-Asparagine amidohydrolase | NH4(+) + L-aspartate(1-) ⇌ L-asparagine zwitterion + H2O | intracellular | 3.5.1.1, 3.5.1.38, 3.5.5.4 | Smed_3642 or Smed_4334 or MetaCyc_GJAL_579_MONOMER | -